A KEGG organism pathway
Organism: Sphingopyxis granuli (Prokaryotes > Bacteria > Alphaproteobacteria > Sphingopyxis) (part 2 of 2)
Genes are placed on KEGG's reference pathway by orthology. The organism may not use every step.

## Reaction sequence 14
6) 2-Polyprenyl-6-methoxyphenol => 2-Methoxy-6-all-trans-polyprenyl-1,4-benzoquinol. 2-Polyprenyl-6-methoxyphenol + Oxygen <=> 2-Methoxy-6-all-trans-polyprenyl-1,4-benzoquinol + H2O (R12658, EC 1.14.13.-). Catalysed by 2-octaprenyl-6-methoxyphenol hydroxylase: ubiH (SGRAN_3890).
7) 2-Methoxy-6-all-trans-polyprenyl-1,4-benzoquinol => 5-Methoxy-2-methyl-3-(all-trans-polyprenyl)benzene-1,4-diol. S-Adenosyl-L-methionine + 2-Methoxy-6-all-trans-polyprenyl-1,4-benzoquinol <=> S-Adenosyl-L-homocysteine + 5-Methoxy-2-methyl-3-(all-trans-polyprenyl)benzene-1,4-diol (R09737, EC 2.1.1.201). Catalysed by demethylmenaquinone methyltransferase / 2-methoxy-6-polyprenyl-1,4-benzoquinol methylase: ubiE (SGRAN_0726).
8) 5-Methoxy-2-methyl-3-(all-trans-polyprenyl)benzene-1,4-diol => 3-Demethylubiquinol. 5-Methoxy-2-methyl-3-(all-trans-polyprenyl)benzene-1,4-diol + Reduced acceptor + Oxygen <=> 3-Demethylubiquinol + Acceptor + H2O (R12067, EC 1.14.99.60). Catalysed by 3-demethoxyubiquinol 3-hydroxylase: coq7 (SGRAN_0781).
9) 3-Demethylubiquinol => Ubiquinol. S-Adenosyl-L-methionine + 3-Demethylubiquinol <=> S-Adenosyl-L-homocysteine + Ubiquinol (R12657, EC 2.1.1.64). Catalysed by 2-polyprenyl-6-hydroxyphenyl methylase / 3-demethylubiquinone-9 3-methyltransferase: ubiG.

## Reaction sequence 15 (genes listed for only part of it)
1) L-Glutamyl-tRNA(Glu) => (S)-4-Amino-5-oxopentanoate. Reaction R04109. No gene is listed for this step.
2) (S)-4-Amino-5-oxopentanoate => 5-Aminolevulinate. Reaction R02272. No gene is listed for this step.
3) 5-Aminolevulinate => Porphobilinogen. Reaction R00036 (hemB), as in step 4 of reaction sequence 11.
4) Porphobilinogen => Hydroxymethylbilane. Reaction R00084 (hemC), as in step 5 of reaction sequence 11.
5) Hydroxymethylbilane => Uroporphyrinogen III. Reaction R03165 (SGRAN_0239), as in step 6 of reaction sequence 11.
6) Uroporphyrinogen III => Precorrin 2. 2 S-Adenosyl-L-methionine + Uroporphyrinogen III <=> 2 S-Adenosyl-L-homocysteine + Precorrin 2 (R03194, EC 2.1.1.107). Catalysed by uroporphyrin-III C-methyltransferase / precorrin-2 dehydrogenase / sirohydrochlorin ferrochelatase: SGRAN_3531; uroporphyrin-III C-methyltransferase: cysG (SGRAN_2475).
7) Precorrin 2 => Sirohydrochlorin. Precorrin 2 + NAD+ <=> Sirohydrochlorin + NADH + H+ (R03947, EC 1.3.1.76). Catalysed by uroporphyrin-III C-methyltransferase / precorrin-2 dehydrogenase / sirohydrochlorin ferrochelatase: SGRAN_3531.
8) Sirohydrochlorin => Siroheme. Siroheme + 2 H+ <=> Fe2+ + Sirohydrochlorin (R02864, EC 4.99.1.4). Catalysed by uroporphyrin-III C-methyltransferase / precorrin-2 dehydrogenase / sirohydrochlorin ferrochelatase: SGRAN_3531.

## Reaction sequence 16 (genes listed for only part of it)
1) L-Tryptophan => L-Formylkynurenine. L-Tryptophan + Oxygen <=> L-Formylkynurenine (R00678, EC 1.13.11.11). Catalysed by tryptophan 2,3-dioxygenase: SGRAN_3415.
2) L-Formylkynurenine => L-Kynurenine. Reaction R01959. No gene is listed for this step.
3) L-Kynurenine => 3-Hydroxy-L-kynurenine. Reaction R01960. No gene is listed for this step.
4) 3-Hydroxy-L-kynurenine => 3-Hydroxyanthranilate. 3-Hydroxy-L-kynurenine + H2O <=> 3-Hydroxyanthranilate + L-Alanine (R02668, EC 3.7.1.3). Catalysed by kynureninase: SGRAN_3416, kynU (SGRAN_3565).
5) 3-Hydroxyanthranilate => 2-Amino-3-carboxymuconate semialdehyde. 3-Hydroxyanthranilate + Oxygen <=> 2-Amino-3-carboxymuconate semialdehyde (R02665, EC 1.13.11.6). Catalysed by 3-hydroxyanthranilate 3,4-dioxygenase: nbaC (SGRAN_3549).
6) 2-Amino-3-carboxymuconate semialdehyde => Quinolinate. Quinolinate + H2O <=> 2-Amino-3-carboxymuconate semialdehyde (R04293). Non-enzymatic.
7) Quinolinate => Nicotinate D-ribonucleotide. Reaction R03348 (nadC), as in step 3 of reaction sequence 2.
8) Nicotinate D-ribonucleotide => Deamino-NAD+. Reaction R03005 (nadD), as in step 4 of reaction sequence 2.
9) Deamino-NAD+ => NAD+. Reaction R00189 (nadE), as in step 5 of reaction sequence 2.

## Reaction sequence 17 (genes listed for only part of it)
1) Chorismate <=> 4-Hydroxybenzoate. Reaction R01302. No gene is listed for this step.
2) 4-Hydroxybenzoate + all-trans-Polyprenyl diphosphate => 4-Hydroxy-3-polyprenylbenzoate. Reaction R05000 (ubiA), as in step 2 of reaction sequence 14.
3) 4-Hydroxy-3-polyprenylbenzoate => 2-Polyprenylphenol. Reaction R04985. No gene is listed for this step.
4) 2-Polyprenylphenol => 2-Polyprenyl-6-hydroxyphenol. 2-Polyprenylphenol + Prephenate + Acceptor <=> 2-Polyprenyl-6-hydroxyphenol + Phenylpyruvate + CO2 + Reduced acceptor (R13439, EC 1.97.1.15). Catalysed by 2-(all-trans-polyprenyl)phenol 6-hydroxylase (prephenate) UbiU: yhbU (SGRAN_3859); 2-(all-trans-polyprenyl)phenol 6-hydroxylase (prephenate) UbiV: yhbV (SGRAN_3860).
5) 2-Polyprenyl-6-hydroxyphenol => 2-Polyprenyl-6-methoxyphenol. Reaction R08769 (ubiG), as in step 5 of reaction sequence 14.
6) 2-Polyprenyl-6-methoxyphenol => 2-Methoxy-6-all-trans-polyprenyl-1,4-benzoquinol. 2-Polyprenyl-6-methoxyphenol + Prephenate + Acceptor <=> 2-Methoxy-6-all-trans-polyprenyl-1,4-benzoquinol + Phenylpyruvate + CO2 + Reduced acceptor (R13440, EC 1.97.1.15). Catalysed by 2-(all-trans-polyprenyl)phenol 6-hydroxylase (prephenate) UbiU: yhbU; 2-(all-trans-polyprenyl)phenol 6-hydroxylase (prephenate) UbiV: yhbV.
7) 2-Methoxy-6-all-trans-polyprenyl-1,4-benzoquinol => 5-Methoxy-2-methyl-3-(all-trans-polyprenyl)benzene-1,4-diol. Reaction R09737 (ubiE), as in step 7 of reaction sequence 14.
8) 5-Methoxy-2-methyl-3-(all-trans-polyprenyl)benzene-1,4-diol => 3-Demethylubiquinol. 5-Methoxy-2-methyl-3-(all-trans-polyprenyl)benzene-1,4-diol + Prephenate + Acceptor <=> 3-Demethylubiquinol + Phenylpyruvate + CO2 + Reduced acceptor (R13441, EC 1.97.1.15). Catalysed by 2-(all-trans-polyprenyl)phenol 6-hydroxylase (prephenate) UbiU: yhbU; 2-(all-trans-polyprenyl)phenol 6-hydroxylase (prephenate) UbiV: yhbV.
9) 3-Demethylubiquinol => Ubiquinol. Reaction R12657 (ubiG), as in step 9 of reaction sequence 14.

## Reaction sequence 18 (genes listed for only part of it)
1) Sulfur-carrier protein => Adenylyl-[sulfur-carrier protein]. Reaction R07459. No gene is listed for this step.
2) Adenylyl-[sulfur-carrier protein] => Thiocarboxy-[sulfur-carrier protein]. Reaction R07461. No gene is listed for this step.
3) New starting compound: L-Tyrosine => Iminoglycine. Reaction R10246. No gene is listed for this step.
4) 1-Deoxy-D-xylulose 5-phosphate + Iminoglycine + Thiocarboxy-[sulfur-carrier protein] => 2-[(2R,5Z)-2-Carboxy-4-methylthiazol-5(2H)-ylidene]ethyl phosphate. 1-Deoxy-D-xylulose 5-phosphate + Iminoglycine + Thiocarboxy-[sulfur-carrier protein] <=> 2-[(2R,5Z)-2-Carboxy-4-methylthiazol-5(2H)-ylidene]ethyl phosphate + Sulfur-carrier protein + 2 H2O (R10247, EC 2.8.1.10). Catalysed by thiazole synthase: thiG (SGRAN_3066).
5) 2-[(2R,5Z)-2-Carboxy-4-methylthiazol-5(2H)-ylidene]ethyl phosphate => 2-(2-Carboxy-4-methylthiazol-5-yl)ethyl phosphate. Reaction R09977. No gene is listed for this step.
6) New starting compound: Aminoimidazole ribotide => 4-Amino-2-methyl-5-(phosphooxymethyl)pyrimidine. Aminoimidazole ribotide + S-Adenosyl-L-methionine <=> 4-Amino-2-methyl-5-(phosphooxymethyl)pyrimidine + 5'-Deoxyadenosine + L-Methionine + Formate + CO (R03472, EC 4.1.99.17). Catalysed by phosphomethylpyrimidine synthase: thiC (SGRAN_3918).
7) 4-Amino-2-methyl-5-(phosphooxymethyl)pyrimidine => 4-Amino-5-hydroxymethyl-2-methylpyrimidine diphosphate. ATP + 4-Amino-2-methyl-5-(phosphooxymethyl)pyrimidine <=> ADP + 4-Amino-5-hydroxymethyl-2-methylpyrimidine diphosphate (R04509, EC 2.7.4.7). Catalysed by hydroxymethylpyrimidine/phosphomethylpyrimidine kinase: thiD (SGRAN_2084).
8) 4-Amino-5-hydroxymethyl-2-methylpyrimidine diphosphate + 2-(2-Carboxy-4-methylthiazol-5-yl)ethyl phosphate => Thiamin monophosphate. 4-Amino-5-hydroxymethyl-2-methylpyrimidine diphosphate + 2-(2-Carboxy-4-methylthiazol-5-yl)ethyl phosphate <=> Thiamin monophosphate + Diphosphate + CO2 (R10712, EC 2.5.1.3). Catalysed by thiamine-phosphate pyrophosphorylase: SGRAN_0389, thiE (SGRAN_2163).
9) Thiamin monophosphate => Thiamin diphosphate. ATP + Thiamin monophosphate <=> ADP + Thiamin diphosphate (R00617, EC 2.7.4.16). Catalysed by thiamine-monophosphate kinase: thiL (SGRAN_1681).

## Reaction sequence 19 (genes listed for only part of it)
1) D-Erythrose 4-phosphate <=> 4-Phospho-D-erythronate. Reaction R01825. No gene is listed for this step.
2) 4-Phospho-D-erythronate <=> 2-Oxo-3-hydroxy-4-phosphobutanoate. Reaction R04210. No gene is listed for this step.
3) 2-Oxo-3-hydroxy-4-phosphobutanoate <=> O-Phospho-4-hydroxy-L-threonine. O-Phospho-4-hydroxy-L-threonine + 2-Oxoglutarate <=> 2-Oxo-3-hydroxy-4-phosphobutanoate + L-Glutamate (R05085, EC 2.6.1.52). Catalysed by phosphoserine aminotransferase: serC (SGRAN_1305).
4) O-Phospho-4-hydroxy-L-threonine => 2-Amino-3-oxo-4-phosphonooxybutyrate. O-Phospho-4-hydroxy-L-threonine + NAD+ <=> 2-Amino-3-oxo-4-phosphonooxybutyrate + NADH + H+ (R05681, EC 1.1.1.262). Catalysed by 4-hydroxythreonine-4-phosphate dehydrogenase: pdxA (SGRAN_2984).
5) 2-Amino-3-oxo-4-phosphonooxybutyrate => 3-Amino-2-oxopropyl phosphate. 2-Amino-3-oxo-4-phosphonooxybutyrate <=> 3-Amino-2-oxopropyl phosphate + CO2 (R07406, EC 1.1.1.262). Catalysed by 4-hydroxythreonine-4-phosphate dehydrogenase: pdxA.
6) 3-Amino-2-oxopropyl phosphate => Pyridoxine phosphate. 3-Amino-2-oxopropyl phosphate + 1-Deoxy-D-xylulose 5-phosphate <=> Pyridoxine phosphate + Orthophosphate + 2 H2O (R05838, EC 2.6.99.2). Catalysed by pyridoxine 5-phosphate synthase: pdxJ (SGRAN_3029).
7) Pyridoxine phosphate => Pyridoxal phosphate. Pyridoxine phosphate + Oxygen <=> Hydrogen peroxide + Pyridoxal phosphate (R00278, EC 1.4.3.5). Catalysed by pyridoxamine 5'-phosphate oxidase: pdxH (SGRAN_1353).

## Reaction sequence 20 (genes listed for only part of it)
1) Tetrahydrofolate => 5,10-Methylenetetrahydrofolate. 5,10-Methylenetetrahydrofolate + Glycine + H2O <=> Tetrahydrofolate + L-Serine (R00945, EC 2.1.2.1). Catalysed by glycine hydroxymethyltransferase: glyA (SGRAN_2438).
2) 5,10-Methylenetetrahydrofolate <=> 5,10-Methenyltetrahydrofolate. 5,10-Methylenetetrahydrofolate + NADP+ <=> 5,10-Methenyltetrahydrofolate + NADPH (R01220, EC 1.5.1.5). Catalysed by methylenetetrahydrofolate dehydrogenase (NADP+) / methenyltetrahydrofolate cyclohydrolase: folD (SGRAN_3952).
3) 5,10-Methenyltetrahydrofolate <=> 10-Formyltetrahydrofolate. 5,10-Methenyltetrahydrofolate + H2O <=> 10-Formyltetrahydrofolate + H+ (R01655, EC 3.5.4.9). Catalysed by methylenetetrahydrofolate dehydrogenase (NADP+) / methenyltetrahydrofolate cyclohydrolase: folD.
4) 10-Formyltetrahydrofolate => Tetrahydrofolate. Reaction R00943. No gene is listed for this step.

## Reaction sequence 21 (genes listed for only part of it)
1) L-Valine <=> 3-Methyl-2-oxobutanoic acid. L-Valine + 2-Oxoglutarate <=> 3-Methyl-2-oxobutanoic acid + L-Glutamate (R01214, EC 2.6.1.42). Catalysed by branched-chain amino acid aminotransferase: ilvE (SGRAN_1033), ilvE2 (SGRAN_2022).
2) 3-Methyl-2-oxobutanoic acid => 2-Dehydropantoate. 5,10-Methylenetetrahydrofolate + 3-Methyl-2-oxobutanoic acid + H2O <=> Tetrahydrofolate + 2-Dehydropantoate (R01226, EC 2.1.2.11). Catalysed by 3-methyl-2-oxobutanoate hydroxymethyltransferase: panB (SGRAN_0960).
3) 2-Dehydropantoate => (R)-Pantoate. Reaction R02472. No gene is listed for this step.
4) New starting compound: L-Aspartate => beta-Alanine. Reaction R00489. No gene is listed for this step.
5) (R)-Pantoate + beta-Alanine => Pantothenate. ATP + (R)-Pantoate + beta-Alanine <=> AMP + Diphosphate + Pantothenate (R02473, EC 6.3.2.1). Catalysed by pantoate--beta-alanine ligase: panC (SGRAN_0353).

## Further reactions
  Cobyrinate => Cob(II)yrinate a,c diamide. Cobyrinate + 2 L-Glutamine + 2 ATP + 2 H2O <=> Cob(II)yrinate a,c diamide + 2 L-Glutamate + 2 ADP + 2 Orthophosphate (R05815, EC 6.3.5.11). Catalysed by cobyrinic acid a,c-diamide synthase: cobB (SGRAN_3622).
  Hydrogenobyrinate => Hydrogenobyrinate a,c diamide. Hydrogenobyrinate + 2 L-Glutamine + 2 ATP + 2 H2O <=> Hydrogenobyrinate a,c diamide + 2 Orthophosphate + 2 L-Glutamate + 2 ADP (R05224, EC 6.3.5.9). Catalysed by cobyrinic acid a,c-diamide synthase: cobB.
  Hydrogenobyrinate a,c diamide => Cob(II)yrinate a,c diamide. Hydrogenobyrinate a,c diamide + Cobalt ion + ATP + H2O <=> Cob(II)yrinate a,c diamide + Orthophosphate + ADP + H+ (R05227, EC 6.6.1.2). Catalysed by cobaltochelatase CobS: cobS (SGRAN_1344); cobaltochelatase CobT: cobT2 (SGRAN_1341).
  Demethylmenaquinol => Menaquinol. Demethylmenaquinol + S-Adenosyl-L-methionine <=> Menaquinol + S-Adenosyl-L-homocysteine (R09736, EC 2.1.1.163). Catalysed by demethylmenaquinone methyltransferase / 2-methoxy-6-polyprenyl-1,4-benzoquinol methylase: ubiE.
  Coproporphyrin III => Fe-coproporphyrin III. Fe-coproporphyrin III + 2 H+ <=> Coproporphyrin III + Fe2+ (R11329, EC 4.99.1.9). Catalysed by protoporphyrin/coproporphyrin ferrochelatase: hemH.
  D-Fructose 6-phosphate => D-Mannose 6-phosphate. D-Mannose 6-phosphate <=> D-Fructose 6-phosphate (R00772, EC 5.3.1.8). Catalysed by mannose-6-phosphate isomerase: SGRAN_2384.
  Glycine => 5-Aminolevulinate. Succinyl-CoA + Glycine <=> 5-Aminolevulinate + CoA + CO2 (R00830, EC 2.3.1.37). Catalysed by 5-aminolevulinate synthase: hemA (SGRAN_1987).
  6-(Hydroxymethyl)-7,8-dihydropterin => Dihydropteroate. 6-(Hydroxymethyl)-7,8-dihydropterin + 4-Aminobenzoate <=> Dihydropteroate + H2O (R03066, EC 2.5.1.15). Catalysed by dihydropteroate synthase: folP (SGRAN_2089).
  6-Hydroxymethyl-7,8-dihydropterin diphosphate => Dihydropteroate. 6-Hydroxymethyl-7,8-dihydropterin diphosphate + 4-Aminobenzoate <=> Diphosphate + Dihydropteroate (R03067, EC 2.5.1.15). Catalysed by dihydropteroate synthase: folP.
  Dihydropteroate => Dihydrofolate. ATP + Dihydropteroate + L-Glutamate <=> ADP + Orthophosphate + Dihydrofolate (R02237, EC 6.3.2.12, 6.3.2.17). Catalysed by dihydrofolate synthase / folylpolyglutamate synthase: folC (SGRAN_2285).
  Dihydrofolate <=> Tetrahydrofolate. Tetrahydrofolate + NAD+ <=> Dihydrofolate + NADH + H+ (R00936, EC 1.5.1.3). Catalysed by dihydrofolate reductase: folA (SGRAN_3905).
  Dihydrofolate <=> Tetrahydrofolate. Tetrahydrofolate + NADP+ <=> Dihydrofolate + NADPH + H+ (R00939, EC 1.5.1.3). Catalysed by dihydrofolate reductase: folA.
  D-Glucose 1-phosphate => UDP-glucose. UTP + D-Glucose 1-phosphate <=> Diphosphate + UDP-glucose (R00289, EC 2.7.7.9). Catalysed by UTP--glucose-1-phosphate uridylyltransferase: galU (SGRAN_0906).
  UDP-glucose => UDP-glucuronate. UDP-glucose + H2O + 2 NAD+ <=> UDP-glucuronate + 2 NADH + 2 H+ (R00286, EC 1.1.1.22). Catalysed by UDPglucose 6-dehydrogenase: udg (SGRAN_3992).
  L-Gulonate => L-Gulono-1,4-lactone. L-Gulono-1,4-lactone + H2O <=> L-Gulonate (R02933, EC 3.1.1.17). Catalysed by gluconolactonase: gnl (SGRAN_3348), gnl2 (SGRAN_3512).
  3-Aminopropanal => beta-Alanine. 3-Aminopropanal + NAD+ + H2O <=> beta-Alanine + NADH + H+ (R00904, EC 1.2.1.3). Catalysed by aldehyde dehydrogenase (NAD+): badH (SGRAN_1062), betB (SGRAN_3459).
  8-Amino-7-(carboxyamino)nonanoate => Dethiobiotin. 8-Amino-7-(carboxyamino)nonanoate + ATP <=> Dethiobiotin + ADP + Orthophosphate (R12934, EC 6.3.3.3). Catalysed by dethiobiotin synthetase: bioD.
  7,8-Dihydroneopterin 3'-triphosphate => 7,8-Dihydroneopterin. 7,8-Dihydroneopterin 3'-triphosphate + 3 H2O <=> 7,8-Dihydroneopterin + 3 Orthophosphate (R04620, EC 3.1.3.1). Catalysed by alkaline phosphatase D: phoD (SGRAN_1812).
  Chorismate => 4-Amino-4-deoxychorismate. Chorismate + L-Glutamine <=> 4-Amino-4-deoxychorismate + L-Glutamate (R01716, EC 2.6.1.85). Catalysed by para-aminobenzoate synthetase / 4-amino-4-deoxychorismate lyase: pabB (SGRAN_3428).
  4-Amino-4-deoxychorismate => 4-Aminobenzoate. 4-Amino-4-deoxychorismate <=> 4-Aminobenzoate + Pyruvate (R05553, EC 4.1.3.38). Catalysed by para-aminobenzoate synthetase / 4-amino-4-deoxychorismate lyase: pabB.
  Phylloquinone => Phylloquinol. Phylloquinone + NADH + H+ <=> Phylloquinol + NAD+ (R03816, EC 1.6.5.2). Catalysed by NAD(P)H dehydrogenase (quinone): wrbA (SGRAN_3327).
  Heme => Heme O. Heme + H2O + trans,trans-Farnesyl diphosphate <=> Heme O + Diphosphate (R07411, EC 2.5.1.141). Catalysed by heme o synthase: ctaB (SGRAN_3025).
  Heme O => Heme A. Heme O + H2O + 2 Acceptor <=> Heme A + 2 Reduced acceptor (R07412, EC 1.17.99.9). Catalysed by heme a synthase: ctaA (SGRAN_0912).
  GTP => 7,8-Dihydroneopterin 3'-triphosphate. GTP + H2O <=> 7,8-Dihydroneopterin 3'-triphosphate + Formate (R00424, EC 3.5.4.16). Catalysed by GTP cyclohydrolase IA: folE (SGRAN_0322), folE2 (SGRAN_1434).
  4-Methyl-5-(2-phosphooxyethyl)thiazole + 4-Amino-5-hydroxymethyl-2-methylpyrimidine diphosphate => Thiamin monophosphate. 4-Amino-5-hydroxymethyl-2-methylpyrimidine diphosphate + 4-Methyl-5-(2-phosphooxyethyl)thiazole <=> Diphosphate + Thiamin monophosphate (R03223, EC 2.5.1.3). Catalysed by thiamine-phosphate pyrophosphorylase: SGRAN_0389, thiE.
  Menaquinone => Menaquinol. Menaquinone + H+ + NADH <=> Menaquinol + NAD+ (R02964, EC 1.6.5.2). Catalysed by NAD(P)H dehydrogenase (quinone): wrbA.
  NAD+ => NADP+. ATP + NAD+ <=> ADP + NADP+ (R00104, EC 2.7.1.23). Catalysed by NAD+ kinase: nadK (SGRAN_3170).
  Dihydrofolate <=> Folate. Dihydrofolate + NAD+ <=> Folate + NADH + H+ (R02235, EC 1.5.1.3). Catalysed by dihydrofolate reductase: folA.
  Folate => Tetrahydrofolate. Tetrahydrofolate + 2 NAD+ <=> Folate + 2 NADH + 2 H+ (R00937, EC 1.5.1.3). Catalysed by dihydrofolate reductase: folA.
  Tetrahydrofolate <=> THF-L-glutamate. ATP + Tetrahydrofolate + L-Glutamate <=> ADP + Orthophosphate + THF-L-glutamate (R00942, EC 6.3.2.17). Catalysed by dihydrofolate synthase / folylpolyglutamate synthase: folC.
  Folate => Tetrahydrofolate. Tetrahydrofolate + 2 NADP+ <=> Folate + 2 NADPH + 2 H+ (R00940, EC 1.5.1.3). Catalysed by dihydrofolate reductase: folA.
  Dihydrofolate <=> Folate. Dihydrofolate + NADP+ <=> Folate + NADPH + H+ (R02236, EC 1.5.1.3). Catalysed by dihydrofolate reductase: folA.
  UDP-glucuronate <=> UDP-D-galacturonate (R01385, EC 5.1.3.6). Catalysed by UDP-glucuronate 4-epimerase: lspL (SGRAN_2376).
  4-Amino-5-hydroxymethyl-2-methylpyrimidine => 4-Amino-2-methyl-5-(phosphooxymethyl)pyrimidine. ATP + 4-Amino-5-hydroxymethyl-2-methylpyrimidine <=> ADP + 4-Amino-2-methyl-5-(phosphooxymethyl)pyrimidine (R03471, EC 2.7.1.49). Catalysed by hydroxymethylpyrimidine/phosphomethylpyrimidine kinase: thiD.
  Enzyme N6-(dihydrolipoyl)lysine <=> Enzyme N6-(lipoyl)lysine. Enzyme N6-(dihydrolipoyl)lysine + NAD+ <=> Enzyme N6-(lipoyl)lysine + NADH + H+ (R07618, EC 1.8.1.4). Catalysed by dihydrolipoyl dehydrogenase: lpd (SGRAN_0937), lpd2 (SGRAN_2018).
  L-Methionine => S-Adenosyl-L-methionine. Orthophosphate + Diphosphate + S-Adenosyl-L-methionine <=> ATP + L-Methionine + H2O (R00177, EC 2.5.1.6). Catalysed by S-adenosylmethionine synthetase: metK (SGRAN_3510).
  Cob(I)alamin => Cobamide coenzyme. ATP + Cob(I)alamin <=> Triphosphate + Cobamide coenzyme (R01492, EC 2.5.1.17). Catalysed by cob(I)alamin adenosyltransferase: meaD; cob(I)alamin adenosyltransferase: cobO.
  3-(4-Hydroxyphenyl)pyruvate => Homogentisate. 3-(4-Hydroxyphenyl)pyruvate + Oxygen <=> Homogentisate + CO2 (R02521, EC 1.13.11.27). Catalysed by 4-hydroxyphenylpyruvate dioxygenase: hpd (SGRAN_3706).
  L-Cysteine => [Enzyme]-S-sulfanylcysteine. [Enzyme]-cysteine + L-Cysteine <=> [Enzyme]-S-sulfanylcysteine + L-Alanine (R07460, EC 2.8.1.7). Catalysed by cysteine desulfurase: iscS (SGRAN_2434).
  7,8-Dihydrobiopterin => Tetrahydrobiopterin. Tetrahydrobiopterin + NADP+ <=> 7,8-Dihydrobiopterin + NADPH + H+ (R11765, EC 1.5.1.3). Catalysed by dihydrofolate reductase: folA.
  THF-polyglutamate <=> THF-polyglutamate. ATP + THF-polyglutamate(n) + L-Glutamate <=> ADP + Orthophosphate + THF-polyglutamate(n+1) (R04241, EC 6.3.2.17). Catalysed by dihydrofolate synthase / folylpolyglutamate synthase: folC.

## Other genes on the map
  folK (SGRAN_2335): 2-amino-4-hydroxy-6-hydroxymethyldihydropteridine pyrophosphokinase [K00950; EC 2.7.6.3]

Name of this pathway: Biosynthesis of cofactors - Sphingopyxis granuli
KEGG pathway sgi01240

## Modules complete in this genome
  Adenine ribonucleotide biosynthesis, IMP => ADP,ATP (M00049)
  Pyrimidine ribonucleotide biosynthesis, UMP => UDP/UTP,CDP/CTP (M00052)
  NAD biosynthesis, aspartate => quinolinate => NAD (M00115)
  Glutathione biosynthesis, glutamate => glutathione (M00118)
  Coenzyme A biosynthesis, pantothenate => CoA (M00120)
  Cobalamin biosynthesis, cobyrinate a,c-diamide => cobalamin (M00122)
  Biotin biosynthesis, pimeloyl-ACP/CoA => biotin (M00123)
  Lipoic acid biosynthesis, plants and bacteria, octanoyl-ACP => dihydrolipoyl-E2/H (M00881)
  Molybdenum cofactor biosynthesis, GTP => molybdenum cofactor (M00880)
